Transport in Komagataella phaffii GS115 (part 7 of 31)
Subsystem of modelPP_Hemoglobin (edkerk/pcSecYeastSpecies), a genome-scale metabolic model of Komagataella phaffii GS115. It holds 6211 reactions and 186 genes.
The model file names no subsystems; reactions are grouped by the subsystem or pathway that their identifiers have in BiGG, VMH, KEGG or MetaCyc, so a group may be only a fragment of its pathway.

- PAS_chr1-1_0341_folding [Golgi membrane] => LYSt2r_no_2_rvs_complex [cytoplasm]. LYSt2r_no_2_rvs_complex_formation, no gene assigned.
- 13 H2O [cytoplasm] + 13 ATP [cytoplasm] + PAS_chr1-1_0354_translocate_3 [cytoplasm] => 13 H+ [cytoplasm] + 13 Phosphate [cytoplasm] + 13 ADP [cytoplasm] + PAS_chr1-1_0354 [endoplasmic reticulum]. PAS_chr1-1_0354_Post_translation_PSTA_sec_BIP_NEFS_complex, no gene assigned.
- H2O [cytoplasm] + PAS_chr1-1_0354_translocate_3 [cytoplasm] => PAS_chr1-1_0354 [endoplasmic reticulum] + PAS_chr1-1_0354_sp [endoplasmic reticulum]. PAS_chr1-1_0354_Signal peptidase, no gene assigned.
- PAS_chr1-1_0354_sp [endoplasmic reticulum] => PAS_chr1-1_0354_sp [cytoplasm]. PAS_chr1-1_0354_export sp to cytosol, no gene assigned.
- 8 Ubiquitin_for_Transfer [cytoplasm] + PAS_chr1-1_0354_misf_G5 [endoplasmic reticulum] => 8 Ubiquitin [cytoplasm] + PAS_chr1-1_0354_misf_G6 [cytoplasm]. PAS_chr1-1_0354_Survaliancecplx formation of misfoled protein_Yos9p_Hrd1p_Hrd3p, no gene assigned.
- PAS_chr1-1_0354_COP_coated [endoplasmic reticulum] => PAS_chr1-1_0354_COP_coated [cytoplasm]. PAS_chr1-1_0354_COPII_common_ERGLA_Sec12p_Sar1p_Sec23p_Sec24p_Erv29p COPII formation, no gene assigned.
- H2O [cytoplasm] + GTP [cytoplasm] + PAS_chr1-1_0354_COP_coated [cytoplasm] => H+ [cytoplasm] + Phosphate [cytoplasm] + GDP [cytoplasm] + PAS_chr1-1_0354 [Golgi]. PAS_chr1-1_0354_COPII_common_ERGLA_Ypt1p_Uso1p_bug1p_Bet3p_Bet5p_Trs20p_Trs23p_Trs31p_Trs33p COPII fusion, no gene assigned.
- H2O [cytoplasm] + GTP [cytoplasm] + PAS_chr1-1_0354_mature [Golgi] => H+ [cytoplasm] + Phosphate [cytoplasm] + GDP [cytoplasm] + PAS_chr1-1_0354_folding [cell envelope]. PAS chr1-1 0354 mature LDSV Arf1p Sec3p Sec5p Sec6p Sec8p Sec10p Sec15p Exo70p Exo84p Sec4p Chc1p Clc1p, no gene assigned.
- PAS_chr1-1_0354_folding [cell envelope] => NACt_no_1_fwd_complex [cytoplasm]. NACt_no_1_fwd_complex_formation, no gene assigned.
- PAS_chr1-1_0354_folding [cell envelope] => NACt_no_1_rvs_complex [cytoplasm]. NACt_no_1_rvs_complex_formation, no gene assigned.
- PAS_chr1-1_0354_folding [cell envelope] => ALLTNti_no_2_fwd_complex [cytoplasm]. ALLTNti_no_2_fwd_complex_formation, no gene assigned.
- 10 H2O [cytoplasm] + 10 ATP [cytoplasm] + PAS_chr1-1_0358_translocate_3 [cytoplasm] => 10 H+ [cytoplasm] + 10 Phosphate [cytoplasm] + 10 ADP [cytoplasm] + PAS_chr1-1_0358 [endoplasmic reticulum]. PAS_chr1-1_0358_Post_translation_PSTA_sec_BIP_NEFS_complex, no gene assigned.
- H2O [cytoplasm] + PAS_chr1-1_0358_translocate_3 [cytoplasm] => PAS_chr1-1_0358 [endoplasmic reticulum] + PAS_chr1-1_0358_sp [endoplasmic reticulum]. PAS_chr1-1_0358_Signal peptidase, no gene assigned.
- PAS_chr1-1_0358_sp [endoplasmic reticulum] => PAS_chr1-1_0358_sp [cytoplasm]. PAS_chr1-1_0358_export sp to cytosol, no gene assigned.
- 8 Ubiquitin_for_Transfer [cytoplasm] + PAS_chr1-1_0358_misf_G5 [endoplasmic reticulum] => 8 Ubiquitin [cytoplasm] + PAS_chr1-1_0358_misf_G6 [cytoplasm]. PAS_chr1-1_0358_ERADM_sec_Sbh1p_Sss1p_Ssh1p_Cdc48p_Ubx2p_Ufd1p_Npl4p_complex, no gene assigned.
- PAS_chr1-1_0358_COP_coated [endoplasmic reticulum] => PAS_chr1-1_0358_COP_coated [cytoplasm]. PAS_chr1-1_0358_COPII_common_ERGLA_Sec12p_Sar1p_Sec23p_Sec24p_Erv29p COPII formation, no gene assigned.
- H2O [cytoplasm] + GTP [cytoplasm] + PAS_chr1-1_0358_COP_coated [cytoplasm] => H+ [cytoplasm] + Phosphate [cytoplasm] + GDP [cytoplasm] + PAS_chr1-1_0358 [Golgi]. PAS_chr1-1_0358_COPII_common_ERGLA_Ypt1p_Uso1p_bug1p_Bet3p_Bet5p_Trs20p_Trs23p_Trs31p_Trs33p COPII fusion, no gene assigned.
- 2 H2O [cytoplasm] + 2 GTP [cytoplasm] + PAS_chr1-1_0358_mature [Golgi] => 2 H+ [cytoplasm] + 2 Phosphate [cytoplasm] + 2 GDP [cytoplasm] + PAS_chr1-1_0358_mature_COPI_G1 [cytoplasm]. PAS chr1-1 0358 mature GLER COPI formation Arf1p Gea2p Rer1p Erd2p Cop1p Sec26p Sec27p Sec21p Ret2p Sec28p Ret3p, no gene assigned.
- PAS_chr1-1_0358_mature_COPI_G1 [cytoplasm] => PAS_chr1-1_0358_mature [endoplasmic reticulum]. PAS chr1-1 0358 mature GLER COPI uncoating and fission Rer1p Ret2p Cop1p Sec27p Sec21p Bet1p, no gene assigned.
- PAS_chr1-1_0358_mature [endoplasmic reticulum] => PAS_chr1-1_0358_folding [endoplasmic reticulum membrane]. PAS_chr1-1_0358_mature_GLER3_final demand, no gene assigned.
- PAS_chr1-1_0358_folding [endoplasmic reticulum membrane] => CERS124er_no_1_fwd_complex [cytoplasm]. CERS124er_no_1_fwd_complex_formation, no gene assigned.
- PAS_chr1-1_0358_folding [endoplasmic reticulum membrane] => CERS126er_no_1_fwd_complex [cytoplasm]. CERS126er_no_1_fwd_complex_formation, no gene assigned.
- PAS_chr1-1_0358_folding [endoplasmic reticulum membrane] => CERS224er_no_1_fwd_complex [cytoplasm]. CERS224er_no_1_fwd_complex_formation, no gene assigned.
- PAS_chr1-1_0358_folding [endoplasmic reticulum membrane] => CERS226er_no_1_fwd_complex [cytoplasm]. CERS226er_no_1_fwd_complex_formation, no gene assigned.
- PAS_chr1-1_0358_folding [endoplasmic reticulum membrane] => CERS124_no_1_fwd_complex [cytoplasm]. CERS124_no_1_fwd_complex_formation, no gene assigned.
- PAS_chr1-1_0358_folding [endoplasmic reticulum membrane] => CERS126_no_1_fwd_complex [cytoplasm]. CERS126_no_1_fwd_complex_formation, no gene assigned.
- PAS_chr1-1_0358_folding [endoplasmic reticulum membrane] => CERS224_no_1_fwd_complex [cytoplasm]. CERS224_no_1_fwd_complex_formation, no gene assigned.
- PAS_chr1-1_0358_folding [endoplasmic reticulum membrane] => CERS226_no_1_fwd_complex [cytoplasm]. CERS226_no_1_fwd_complex_formation, no gene assigned.
- 17 H2O [cytoplasm] + 17 ATP [cytoplasm] + PAS_chr1-1_0391_translocate_3 [cytoplasm] => 17 H+ [cytoplasm] + 17 Phosphate [cytoplasm] + 17 ADP [cytoplasm] + PAS_chr1-1_0391 [endoplasmic reticulum]. PAS_chr1-1_0391_Post_translation_PSTA_sec_BIP_NEFS_complex, no gene assigned.
- H2O [cytoplasm] + PAS_chr1-1_0391_translocate_3 [cytoplasm] => PAS_chr1-1_0391 [endoplasmic reticulum] + PAS_chr1-1_0391_sp [endoplasmic reticulum]. PAS_chr1-1_0391_Signal peptidase, no gene assigned.
- PAS_chr1-1_0391_sp [endoplasmic reticulum] => PAS_chr1-1_0391_sp [cytoplasm]. PAS_chr1-1_0391_export sp to cytosol, no gene assigned.
- 8 Ubiquitin_for_Transfer [cytoplasm] + PAS_chr1-1_0391_misf_G5 [endoplasmic reticulum] => 8 Ubiquitin [cytoplasm] + PAS_chr1-1_0391_misf_G6 [cytoplasm]. PAS_chr1-1_0391_Survaliancecplx formation of misfoled protein_Yos9p_Hrd1p_Hrd3p, no gene assigned.
- PAS_chr1-1_0391_COP_coated [endoplasmic reticulum] => PAS_chr1-1_0391_COP_coated [cytoplasm]. PAS_chr1-1_0391_COPII_common_ERGLA_Sec12p_Sar1p_Sec23p_Sec24p_Erv29p COPII formation, no gene assigned.
- H2O [cytoplasm] + GTP [cytoplasm] + PAS_chr1-1_0391_COP_coated [cytoplasm] => H+ [cytoplasm] + Phosphate [cytoplasm] + GDP [cytoplasm] + PAS_chr1-1_0391 [Golgi]. PAS_chr1-1_0391_COPII_common_ERGLA_Ypt1p_Uso1p_Bet3p_Bet5p_Trs20p_Trs23p_Trs31p_Trs33p COPII fusion, no gene assigned.
- PAS_chr1-1_0391_mature [Golgi] => PAS_chr1-1_0391_folding [cytoplasm]. PAS chr1-1 0391 mature transportFromGolgiToOthercompartment, no gene assigned.
- PAS_chr1-1_0392_peptide [cytoplasm] => PAS_chr1-1_0392_peptide [mitochondrion]. Importing PAS_chr1-1_0392 into m, no gene assigned.
- PAS_chr1-1_0392_subunit [mitochondrion] => PAS_chr1-1_0392_subunit [cytoplasm]. export PAS_chr1-1_0392 subunit from m, no gene assigned.
- PAS_chr1-1_0392_subunit [mitochondrion] => PAS_chr1-1_0392_subunit [cytoplasm]. export PAS_chr1-1_0392 subunit from m, no gene assigned.
- 24 H2O [cytoplasm] + 24 ATP [cytoplasm] + PAS_chr1-1_0393_translocate_3 [cytoplasm] => 24 H+ [cytoplasm] + 24 Phosphate [cytoplasm] + 24 ADP [cytoplasm] + PAS_chr1-1_0393 [endoplasmic reticulum]. PAS_chr1-1_0393_Post_translation_PSTA_sec_BIP_NEFS_complex, no gene assigned.
- H2O [cytoplasm] + PAS_chr1-1_0393_translocate_3 [cytoplasm] => PAS_chr1-1_0393 [endoplasmic reticulum] + PAS_chr1-1_0393_sp [endoplasmic reticulum]. PAS_chr1-1_0393_Signal peptidase, no gene assigned.
- PAS_chr1-1_0393_sp [endoplasmic reticulum] => PAS_chr1-1_0393_sp [cytoplasm]. PAS_chr1-1_0393_export sp to cytosol, no gene assigned.
- 8 Ubiquitin_for_Transfer [cytoplasm] + PAS_chr1-1_0393_misf_G5 [endoplasmic reticulum] => 8 Ubiquitin [cytoplasm] + PAS_chr1-1_0393_misf_G6 [cytoplasm]. PAS_chr1-1_0393_Survaliancecplx formation of misfoled protein_Yos9p_Hrd1p_Hrd3p, no gene assigned.
- PAS_chr1-1_0393_COP_coated [endoplasmic reticulum] => PAS_chr1-1_0393_COP_coated [cytoplasm]. PAS_chr1-1_0393_COPII_common_ERGLA_Sec12p_Sar1p_Sec23p_Sec24p_Erv29p COPII formation, no gene assigned.
- H2O [cytoplasm] + GTP [cytoplasm] + PAS_chr1-1_0393_COP_coated [cytoplasm] => H+ [cytoplasm] + Phosphate [cytoplasm] + GDP [cytoplasm] + PAS_chr1-1_0393 [Golgi]. PAS_chr1-1_0393_COPII_common_ERGLA_Ypt1p_Uso1p_bug1p_Bet3p_Bet5p_Trs20p_Trs23p_Trs31p_Trs33p COPII fusion, no gene assigned.
- H2O [cytoplasm] + GTP [cytoplasm] + PAS_chr1-1_0393_mature [Golgi] => H+ [cytoplasm] + Phosphate [cytoplasm] + GDP [cytoplasm] + PAS_chr1-1_0393_folding [cell envelope]. PAS chr1-1 0393 mature LDSV Arf1p Sec3p Sec5p Sec6p Sec8p Sec10p Sec15p Exo70p Exo84p Sec4p Chc1p Clc1p, no gene assigned.
- PAS_chr1-1_0393_folding [cell envelope] => CHTNS_no_1_fwd_complex [cytoplasm]. CHTNS_no_1_fwd_complex_formation, no gene assigned.
- 16 H2O [cytoplasm] + 16 ATP [cytoplasm] + PAS_chr1-1_0395_translocate_3 [cytoplasm] => 16 H+ [cytoplasm] + 16 Phosphate [cytoplasm] + 16 ADP [cytoplasm] + PAS_chr1-1_0395 [endoplasmic reticulum]. PAS_chr1-1_0395_Post_translation_PSTA_sec_BIP_NEFS_complex, no gene assigned.
- H2O [cytoplasm] + PAS_chr1-1_0395_translocate_3 [cytoplasm] => PAS_chr1-1_0395 [endoplasmic reticulum] + PAS_chr1-1_0395_sp [endoplasmic reticulum]. PAS_chr1-1_0395_Signal peptidase, no gene assigned.
- PAS_chr1-1_0395_sp [endoplasmic reticulum] => PAS_chr1-1_0395_sp [cytoplasm]. PAS_chr1-1_0395_export sp to cytosol, no gene assigned.
- 8 Ubiquitin_for_Transfer [cytoplasm] + PAS_chr1-1_0395_M9_misf_G5 [endoplasmic reticulum] => 8 Ubiquitin [cytoplasm] + PAS_chr1-1_0395_M9_misf_G6 [cytoplasm]. PAS_chr1-1_0395_M9_Survaliancecplx formation of misfoled protein_Yos9p_Hrd1p_Hrd3p, no gene assigned.
- PAS_chr1-1_0395_M9_misf_G6 [cytoplasm] => 2 N-Acetyl-D-glucosamine 1-phosphate [cytoplasm] + 7 D-Mannose [endoplasmic reticulum] + PAS_chr1-1_0395_misfolding [cytoplasm]. PAS chr1-1 0395 M9 ERAD sec Dsk2p Rad23p Png1p Uba1p complex, no gene assigned.
- PAS_chr1-1_0395_M8_COP_coated [endoplasmic reticulum] => PAS_chr1-1_0395_M8_COP_coated [cytoplasm]. PAS_chr1-1_0395_M8_COPII_common_ERGLA_Sec12p_Sar1p_Sec23p_Sec24p_Erv29p COPII formation, no gene assigned.
- H2O [cytoplasm] + GTP [cytoplasm] + PAS_chr1-1_0395_M8_COP_coated [cytoplasm] => H+ [cytoplasm] + Phosphate [cytoplasm] + GDP [cytoplasm] + PAS_chr1-1_0395_M8 [Golgi]. PAS_chr1-1_0395_M8_COPII_common_ERGLA_Ypt1p_Uso1p_bug1p_Bet3p_Bet5p_Trs20p_Trs23p_Trs31p_Trs33p COPII fusion, no gene assigned.
- 4 H2O [cytoplasm] + 4 GTP [cytoplasm] + PAS_chr1-1_0395_M8_GNG_G4_mature [Golgi] => 4 H+ [cytoplasm] + 4 Phosphate [cytoplasm] + 4 GDP [cytoplasm] + PAS_chr1-1_0395_folding [vacuolar membrane]. PAS_chr1-1_0395_M8_GNG_G4_mature_Direct vacuol transit pathway_Apl6p_Aps3p_Apm3p_Apl5p_Vam3p_Clc1p_Chc1p_Arf1p_Swa2p_Vps1p, no gene assigned.
- PAS_chr1-1_0395_folding [vacuolar membrane] => NADDP_no_1_fwd_complex [cytoplasm]. NADDP_no_1_fwd_complex_formation, no gene assigned.
- 7 H2O [cytoplasm] + 7 ATP [cytoplasm] + PAS_chr1-1_0401_translocate_3 [cytoplasm] => 7 H+ [cytoplasm] + 7 Phosphate [cytoplasm] + 7 ADP [cytoplasm] + PAS_chr1-1_0401 [endoplasmic reticulum]. PAS_chr1-1_0401_Post_translation_PSTA_sec_BIP_NEFS_complex, no gene assigned.
- H2O [cytoplasm] + PAS_chr1-1_0401_translocate_3 [cytoplasm] => PAS_chr1-1_0401 [endoplasmic reticulum] + PAS_chr1-1_0401_sp [endoplasmic reticulum]. PAS_chr1-1_0401_Signal peptidase, no gene assigned.
- PAS_chr1-1_0401_sp [endoplasmic reticulum] => PAS_chr1-1_0401_sp [cytoplasm]. PAS_chr1-1_0401_export sp to cytosol, no gene assigned.
- 8 Ubiquitin_for_Transfer [cytoplasm] + PAS_chr1-1_0401_misf_G5 [endoplasmic reticulum] => 8 Ubiquitin [cytoplasm] + PAS_chr1-1_0401_misf_G6 [cytoplasm]. PAS_chr1-1_0401_Survaliancecplx formation of misfoled protein_Yos9p_Hrd1p_Hrd3p, no gene assigned.
- PAS_chr1-1_0401_COP_coated [endoplasmic reticulum] => PAS_chr1-1_0401_COP_coated [cytoplasm]. PAS_chr1-1_0401_COPII_common_ERGLA_Sec12p_Sar1p_Sec23p_Sec24p_Erv29p COPII formation, no gene assigned.
- H2O [cytoplasm] + GTP [cytoplasm] + PAS_chr1-1_0401_COP_coated [cytoplasm] => H+ [cytoplasm] + Phosphate [cytoplasm] + GDP [cytoplasm] + PAS_chr1-1_0401 [Golgi]. PAS_chr1-1_0401_COPII_common_ERGLA_Ypt1p_Uso1p_bug1p_Bet3p_Bet5p_Trs20p_Trs23p_Trs31p_Trs33p COPII fusion, no gene assigned.
- PAS_chr1-1_0401_mature [Golgi] => PAS_chr1-1_0401_folding [mitochondrion]. PAS chr1-1 0401 mature transportFromGolgiToOthercompartment, no gene assigned.
- PAS_chr1-1_0401_folding [mitochondrion] => MALSUCCtm_no_1_fwd_complex [cytoplasm]. MALSUCCtm_no_1_fwd_complex_formation, no gene assigned.
- PAS_chr1-1_0401_folding [mitochondrion] => MALSUCCtm_no_1_rvs_complex [cytoplasm]. MALSUCCtm_no_1_rvs_complex_formation, no gene assigned.
- 11 H2O [cytoplasm] + 11 ATP [cytoplasm] + PAS_chr1-1_0411_translocate_3 [cytoplasm] => 11 H+ [cytoplasm] + 11 Phosphate [cytoplasm] + 11 ADP [cytoplasm] + PAS_chr1-1_0411 [endoplasmic reticulum]. PAS_chr1-1_0411_Post_translation_PSTA_sec_BIP_NEFS_complex, no gene assigned.
- H2O [cytoplasm] + PAS_chr1-1_0411_translocate_3 [cytoplasm] => PAS_chr1-1_0411 [endoplasmic reticulum] + PAS_chr1-1_0411_sp [endoplasmic reticulum]. PAS_chr1-1_0411_Signal peptidase, no gene assigned.
- PAS_chr1-1_0411_sp [endoplasmic reticulum] => PAS_chr1-1_0411_sp [cytoplasm]. PAS_chr1-1_0411_export sp to cytosol, no gene assigned.
- 8 Ubiquitin_for_Transfer [cytoplasm] + PAS_chr1-1_0411_misf_G5 [endoplasmic reticulum] => 8 Ubiquitin [cytoplasm] + PAS_chr1-1_0411_misf_G6 [cytoplasm]. PAS_chr1-1_0411_ERADM_sec_Sbh1p_Sss1p_Ssh1p_Cdc48p_Ubx2p_Ufd1p_Npl4p_complex, no gene assigned.
- PAS_chr1-1_0411_COP_coated [endoplasmic reticulum] => PAS_chr1-1_0411_COP_coated [cytoplasm]. PAS_chr1-1_0411_COPII_common_ERGLA_Sec12p_Sar1p_Sec23p_Sec24p_Erv29p COPII formation, no gene assigned.
- H2O [cytoplasm] + GTP [cytoplasm] + PAS_chr1-1_0411_COP_coated [cytoplasm] => H+ [cytoplasm] + Phosphate [cytoplasm] + GDP [cytoplasm] + PAS_chr1-1_0411 [Golgi]. PAS_chr1-1_0411_COPII_common_ERGLA_Ypt1p_Uso1p_bug1p_Bet3p_Bet5p_Trs20p_Trs23p_Trs31p_Trs33p COPII fusion, no gene assigned.
- 2 H2O [cytoplasm] + 2 GTP [cytoplasm] + PAS_chr1-1_0411_mature [Golgi] => 2 H+ [cytoplasm] + 2 Phosphate [cytoplasm] + 2 GDP [cytoplasm] + PAS_chr1-1_0411_mature_COPI_G1 [cytoplasm]. PAS chr1-1 0411 mature GLER COPI formation Arf1p Gea2p Rer1p Erd2p Cop1p Sec26p Sec27p Sec21p Ret2p Sec28p Ret3p, no gene assigned.
- PAS_chr1-1_0411_mature_COPI_G1 [cytoplasm] => PAS_chr1-1_0411_mature [endoplasmic reticulum]. PAS chr1-1 0411 mature GLER COPI uncoating and fission Rer1p Ret2p Cop1p Sec27p Sec21p Bet1p, no gene assigned.
- PAS_chr1-1_0411_mature [endoplasmic reticulum] => PAS_chr1-1_0411_folding [endoplasmic reticulum membrane]. PAS_chr1-1_0411_mature_GLER3_final demand, no gene assigned.
- PAS_chr1-1_0411_folding [endoplasmic reticulum membrane] => C14STR_no_1_fwd_complex [cytoplasm]. C14STR_no_1_fwd_complex_formation, no gene assigned.
- 7 H2O [cytoplasm] + 7 ATP [cytoplasm] + PAS_chr1-1_0418_translocate_3 [cytoplasm] => 7 H+ [cytoplasm] + 7 Phosphate [cytoplasm] + 7 ADP [cytoplasm] + PAS_chr1-1_0418 [endoplasmic reticulum]. PAS_chr1-1_0418_Post_translation_PSTA_sec_BIP_NEFS_complex, no gene assigned.
- H2O [cytoplasm] + PAS_chr1-1_0418_translocate_3 [cytoplasm] => PAS_chr1-1_0418 [endoplasmic reticulum] + PAS_chr1-1_0418_sp [endoplasmic reticulum]. PAS_chr1-1_0418_Signal peptidase, no gene assigned.
- PAS_chr1-1_0418_sp [endoplasmic reticulum] => PAS_chr1-1_0418_sp [cytoplasm]. PAS_chr1-1_0418_export sp to cytosol, no gene assigned.
- 8 Ubiquitin_for_Transfer [cytoplasm] + PAS_chr1-1_0418_M9_misf_G5 [endoplasmic reticulum] => 8 Ubiquitin [cytoplasm] + PAS_chr1-1_0418_M9_misf_G6 [cytoplasm]. PAS_chr1-1_0418_M9_Survaliancecplx formation of misfoled protein_Yos9p_Hrd1p_Hrd3p, no gene assigned.
- PAS_chr1-1_0418_M9_misf_G6 [cytoplasm] => 2 N-Acetyl-D-glucosamine 1-phosphate [cytoplasm] + 7 D-Mannose [endoplasmic reticulum] + PAS_chr1-1_0418_misfolding [cytoplasm]. PAS chr1-1 0418 M9 ERAD sec Dsk2p Rad23p Png1p Uba1p complex, no gene assigned.
- PAS_chr1-1_0418_M8_COP_coated [endoplasmic reticulum] => PAS_chr1-1_0418_M8_COP_coated [cytoplasm]. PAS_chr1-1_0418_M8_COPII_common_ERGLA_Sec12p_Sar1p_Sec23p_Sec24p_Erv29p COPII formation, no gene assigned.
- H2O [cytoplasm] + GTP [cytoplasm] + PAS_chr1-1_0418_M8_COP_coated [cytoplasm] => H+ [cytoplasm] + Phosphate [cytoplasm] + GDP [cytoplasm] + PAS_chr1-1_0418_M8 [Golgi]. PAS_chr1-1_0418_M8_COPII_common_ERGLA_Ypt1p_Uso1p_bug1p_Bet3p_Bet5p_Trs20p_Trs23p_Trs31p_Trs33p COPII fusion, no gene assigned.
- H2O [cytoplasm] + GTP [cytoplasm] + PAS_chr1-1_0418_M8_GNG_G4_mature [Golgi] => H+ [cytoplasm] + Phosphate [cytoplasm] + GDP [cytoplasm] + PAS_chr1-1_0418_folding [cell envelope]. PAS chr1-1 0418 M8 GNG G4 mature LDSV Arf1p Sec3p Sec5p Sec6p Sec8p Sec10p Sec15p Exo70p Exo84p Sec4p Chc1p Clc1p, no gene assigned.
- PAS_chr1-1_0418_folding [cell envelope] => ACtr_no_1_fwd_complex [cytoplasm]. ACtr_no_1_fwd_complex_formation, no gene assigned.
- PAS_chr1-1_0418_folding [cell envelope] => ACtr_no_1_rvs_complex [cytoplasm]. ACtr_no_1_rvs_complex_formation, no gene assigned.
- 7 H2O [cytoplasm] + 7 ATP [cytoplasm] + PAS_chr1-1_0420_translocate_3 [cytoplasm] => 7 H+ [cytoplasm] + 7 Phosphate [cytoplasm] + 7 ADP [cytoplasm] + PAS_chr1-1_0420 [endoplasmic reticulum]. PAS_chr1-1_0420_Post_translation_PSTA_sec_BIP_NEFS_complex, no gene assigned.
- H2O [cytoplasm] + PAS_chr1-1_0420_translocate_3 [cytoplasm] => PAS_chr1-1_0420 [endoplasmic reticulum] + PAS_chr1-1_0420_sp [endoplasmic reticulum]. PAS_chr1-1_0420_Signal peptidase, no gene assigned.
- PAS_chr1-1_0420_sp [endoplasmic reticulum] => PAS_chr1-1_0420_sp [cytoplasm]. PAS_chr1-1_0420_export sp to cytosol, no gene assigned.
- 8 Ubiquitin_for_Transfer [cytoplasm] + PAS_chr1-1_0420_M9_misf_G5 [endoplasmic reticulum] => 8 Ubiquitin [cytoplasm] + PAS_chr1-1_0420_M9_misf_G6 [cytoplasm]. PAS chr1-1 0420 M9 ERADM sec Sbh1p Sss1p Ssh1p Cdc48p Ubx2p Ufd1p Npl4p complex, no gene assigned.
- PAS_chr1-1_0420_M9_misf_G6 [cytoplasm] => 2 N-Acetyl-D-glucosamine 1-phosphate [cytoplasm] + 7 D-Mannose [endoplasmic reticulum] + PAS_chr1-1_0420_misfolding [cytoplasm]. PAS chr1-1 0420 M9 ERAD sec Dsk2p Rad23p Png1p Uba1p complex, no gene assigned.
- PAS_chr1-1_0420_M8_COP_coated [endoplasmic reticulum] => PAS_chr1-1_0420_M8_COP_coated [cytoplasm]. PAS_chr1-1_0420_M8_COPII_common_ERGLA_Sec12p_Sar1p_Sec23p_Sec24p_Erv29p COPII formation, no gene assigned.
- H2O [cytoplasm] + GTP [cytoplasm] + PAS_chr1-1_0420_M8_COP_coated [cytoplasm] => H+ [cytoplasm] + Phosphate [cytoplasm] + GDP [cytoplasm] + PAS_chr1-1_0420_M8 [Golgi]. PAS_chr1-1_0420_M8_COPII_common_ERGLA_Ypt1p_Uso1p_bug1p_Bet3p_Bet5p_Trs20p_Trs23p_Trs31p_Trs33p COPII fusion, no gene assigned.
- 2 H2O [cytoplasm] + 2 GTP [cytoplasm] + PAS_chr1-1_0420_M8_GNG_G4_mature [Golgi] => 2 H+ [cytoplasm] + 2 Phosphate [cytoplasm] + 2 GDP [cytoplasm] + PAS_chr1-1_0420_M8_GNG_G4_mature_COPI_G1 [cytoplasm]. PAS chr1-1 0420 M8 GNG G4 mature GLER COPI formation Arf1p Gea2p Rer1p Erd2p Cop1p Sec26p Sec27p Sec21p Ret2p Sec28p Ret3p, no gene assigned.
- PAS_chr1-1_0420_M8_GNG_G4_mature_COPI_G1 [cytoplasm] => PAS_chr1-1_0420_mature [endoplasmic reticulum]. PAS chr1-1 0420 M8 GNG G4 mature GLER COPI uncoating and fission Rer1p Ret2p Cop1p Sec27p Sec21p Bet1p, no gene assigned.
- PAS_chr1-1_0420_mature [endoplasmic reticulum] => PAS_chr1-1_0420_folding [endoplasmic reticulum membrane]. PAS_chr1-1_0420_M8_GNG_G4_mature_GLER3_final demand, no gene assigned.
- PAS_chr1-1_0420_folding [endoplasmic reticulum membrane] => PSERSm_PP_no_1_fwd_complex [cytoplasm]. PSERSm_PP_no_1_fwd_complex_formation, no gene assigned.
- PAS_chr1-1_0420_folding [endoplasmic reticulum membrane] => PSERS_PP_no_1_fwd_complex [cytoplasm]. PSERS_PP_no_1_fwd_complex_formation, no gene assigned.
- 27 H2O [cytoplasm] + 27 ATP [cytoplasm] + PAS_chr1-1_0428_translocate_3 [cytoplasm] => 27 H+ [cytoplasm] + 27 Phosphate [cytoplasm] + 27 ADP [cytoplasm] + PAS_chr1-1_0428 [endoplasmic reticulum]. PAS_chr1-1_0428_Post_translation_PSTA_sec_BIP_NEFS_complex, no gene assigned.
- H2O [cytoplasm] + PAS_chr1-1_0428_translocate_3 [cytoplasm] => PAS_chr1-1_0428 [endoplasmic reticulum] + PAS_chr1-1_0428_sp [endoplasmic reticulum]. PAS_chr1-1_0428_Signal peptidase, no gene assigned.
- PAS_chr1-1_0428_sp [endoplasmic reticulum] => PAS_chr1-1_0428_sp [cytoplasm]. PAS_chr1-1_0428_export sp to cytosol, no gene assigned.
- 8 Ubiquitin_for_Transfer [cytoplasm] + PAS_chr1-1_0428_M9_misf_G5 [endoplasmic reticulum] => 8 Ubiquitin [cytoplasm] + PAS_chr1-1_0428_M9_misf_G6 [cytoplasm]. PAS_chr1-1_0428_M9_Survaliancecplx formation of misfoled protein_Yos9p_Hrd1p_Hrd3p, no gene assigned.
- PAS_chr1-1_0428_M9_misf_G6 [cytoplasm] => 4 N-Acetyl-D-glucosamine 1-phosphate [cytoplasm] + 14 D-Mannose [endoplasmic reticulum] + PAS_chr1-1_0428_misfolding [cytoplasm]. PAS chr1-1 0428 M9 ERAD sec Dsk2p Rad23p Png1p Uba1p complex, no gene assigned.
- PAS_chr1-1_0428_M8_COP_coated [endoplasmic reticulum] => PAS_chr1-1_0428_M8_COP_coated [cytoplasm]. PAS_chr1-1_0428_M8_COPII_common_ERGLA_Sec12p_Sar1p_Sec23p_Sec24p_Erv29p COPII formation, no gene assigned.
- H2O [cytoplasm] + GTP [cytoplasm] + PAS_chr1-1_0428_M8_COP_coated [cytoplasm] => H+ [cytoplasm] + Phosphate [cytoplasm] + GDP [cytoplasm] + PAS_chr1-1_0428_M8 [Golgi]. PAS_chr1-1_0428_M8_COPII_common_ERGLA_Ypt1p_Uso1p_bug1p_Bet3p_Bet5p_Trs20p_Trs23p_Trs31p_Trs33p COPII fusion, no gene assigned.
- H2O [cytoplasm] + GTP [cytoplasm] + PAS_chr1-1_0428_M8_GNG_G4_mature [Golgi] => H+ [cytoplasm] + Phosphate [cytoplasm] + GDP [cytoplasm] + PAS_chr1-1_0428_folding [cell envelope]. PAS chr1-1 0428 M8 GNG G4 mature LDSV Arf1p Sec3p Sec5p Sec6p Sec8p Sec10p Sec15p Exo70p Exo84p Sec4p Chc1p Clc1p, no gene assigned.
- PAS_chr1-1_0428_folding [cell envelope] => NTP1_no_9_fwd_complex [cytoplasm]. NTP1_no_9_fwd_complex_formation, no gene assigned.
- PAS_chr1-1_0432_peptide [cytoplasm] => PAS_chr1-1_0432_peptide [mitochondrion]. Importing PAS_chr1-1_0432 into m, no gene assigned.
- PAS_chr1-1_0432_subunit [mitochondrion] => PAS_chr1-1_0432_subunit [cytoplasm]. export PAS_chr1-1_0432 subunit from m, no gene assigned.
- PAS_chr1-1_0432_subunit [mitochondrion] => PAS_chr1-1_0432_subunit [cytoplasm]. export PAS_chr1-1_0432 subunit from m, no gene assigned.
- 9 H2O [cytoplasm] + 9 ATP [cytoplasm] + PAS_chr1-1_0447_translocate_3 [cytoplasm] => 9 H+ [cytoplasm] + 9 Phosphate [cytoplasm] + 9 ADP [cytoplasm] + PAS_chr1-1_0447 [endoplasmic reticulum]. PAS_chr1-1_0447_Post_translation_PSTA_sec_BIP_NEFS_complex, no gene assigned.
- H2O [cytoplasm] + PAS_chr1-1_0447_translocate_3 [cytoplasm] => PAS_chr1-1_0447 [endoplasmic reticulum] + PAS_chr1-1_0447_sp [endoplasmic reticulum]. PAS_chr1-1_0447_Signal peptidase, no gene assigned.
- PAS_chr1-1_0447_sp [endoplasmic reticulum] => PAS_chr1-1_0447_sp [cytoplasm]. PAS_chr1-1_0447_export sp to cytosol, no gene assigned.
- 8 Ubiquitin_for_Transfer [cytoplasm] + PAS_chr1-1_0447_DSB_OG_M1_M9_misf_G5 [endoplasmic reticulum] => 8 Ubiquitin [cytoplasm] + PAS_chr1-1_0447_DSB_OG_M1_M9_misf_G6 [cytoplasm]. PAS_chr1-1_0447_DSB_OG_M1_M9_Survaliancecplx formation of misfoled protein_Yos9p_Hrd1p_Hrd3p, no gene assigned.
- PAS_chr1-1_0447_DSB_OG_M1_M9_misf_G6 [cytoplasm] => 2 N-Acetyl-D-glucosamine 1-phosphate [cytoplasm] + 9 D-Mannose [endoplasmic reticulum] + PAS_chr1-1_0447_misfolding [cytoplasm]. PAS chr1-1 0447 DSB OG M1 M9 ERAD sec Dsk2p Rad23p Png1p Uba1p complex, no gene assigned.
- PAS_chr1-1_0447_DSB_OG_M1_M8_COP_coated [endoplasmic reticulum] => PAS_chr1-1_0447_DSB_OG_M1_M8_COP_coated [cytoplasm]. PAS_chr1-1_0447_DSB_OG_M1_M8_COPII_common_ERGLA_Sec12p_Sar1p_Sec23p_Sec24p_Erv29p COPII formation, no gene assigned.
- H2O [cytoplasm] + GTP [cytoplasm] + PAS_chr1-1_0447_DSB_OG_M1_M8_COP_coated [cytoplasm] => H+ [cytoplasm] + Phosphate [cytoplasm] + GDP [cytoplasm] + PAS_chr1-1_0447_DSB_OG_M1_M8 [Golgi]. PAS_chr1-1_0447_DSB_OG_M1_M8_COPII_common_ERGLA_Ypt1p_Uso1p_Bet3p_Bet5p_Trs20p_Trs23p_Trs31p_Trs33p COPII fusion, no gene assigned.
- PAS_chr1-1_0447_DSB_OG_M1_M8_GNG_G4_GOG_G1_mature [Golgi] => PAS_chr1-1_0447_folding [cytoplasm]. PAS chr1-1 0447 DSB OG M1 M8 GNG G4 GOG G1 mature transportFromGolgiToOthercompartment, no gene assigned.
- 7 H2O [cytoplasm] + 7 ATP [cytoplasm] + PAS_chr1-1_0459_translocate_3 [cytoplasm] => 7 H+ [cytoplasm] + 7 Phosphate [cytoplasm] + 7 ADP [cytoplasm] + PAS_chr1-1_0459 [endoplasmic reticulum]. PAS_chr1-1_0459_Post_translation_PSTA_sec_BIP_NEFS_complex, no gene assigned.
- H2O [cytoplasm] + PAS_chr1-1_0459_translocate_3 [cytoplasm] => PAS_chr1-1_0459 [endoplasmic reticulum] + PAS_chr1-1_0459_sp [endoplasmic reticulum]. PAS_chr1-1_0459_Signal peptidase, no gene assigned.
- PAS_chr1-1_0459_sp [endoplasmic reticulum] => PAS_chr1-1_0459_sp [cytoplasm]. PAS_chr1-1_0459_export sp to cytosol, no gene assigned.
- 8 Ubiquitin_for_Transfer [cytoplasm] + PAS_chr1-1_0459_GPI_G6_misf_G5 [endoplasmic reticulum] => 8 Ubiquitin [cytoplasm] + PAS_chr1-1_0459_GPI_G6_misf_G6 [cytoplasm]. PAS chr1-1 0459 GPI G6 ERADM sec Sbh1p Sss1p Ssh1p Cdc48p Ubx2p Ufd1p Npl4p complex, no gene assigned.
- PAS_chr1-1_0459_GPI_G6_GPI_G1_COP [endoplasmic reticulum] => PAS_chr1-1_0459_GPI_G6_GPI_G2_COP [cytoplasm]. PAS_chr1-1_0459_GPI_G6_COPII_GPI_ERGLB_Sec13p_Sec31p_Sec16p_Sed4p_Sec5p_Sec17p COPII formation, no gene assigned.
- H2O [cytoplasm] + GTP [cytoplasm] + PAS_chr1-1_0459_GPI_G6_GPI_G2_COP [cytoplasm] => H+ [cytoplasm] + Phosphate [cytoplasm] + GDP [cytoplasm] + PAS_chr1-1_0459_GPI_G6 [Golgi]. PAS_chr1-1_0459_GPI_G6_COPII_GPI_ERGLB_Ypt1p_Uso1p_Bet3p_Bet5p_Trs20p_Trs23p_Trs31p_Trs33p_complex COPII fusion, no gene assigned.
- 2 H2O [cytoplasm] + 2 GTP [cytoplasm] + PAS_chr1-1_0459_GPI_G6_mature [Golgi] => 2 H+ [cytoplasm] + 2 Phosphate [cytoplasm] + 2 GDP [cytoplasm] + PAS_chr1-1_0459_GPI_G6_mature_COPI_G1 [cytoplasm]. PAS chr1-1 0459 GPI G6 mature GLER COPI formation Arf1p Gea2p Rer1p Erd2p Cop1p Sec26p Sec27p Sec21p Ret2p Sec28p Ret3p, no gene assigned.
- PAS_chr1-1_0459_GPI_G6_mature_COPI_G1 [cytoplasm] => PAS_chr1-1_0459_mature [endoplasmic reticulum]. PAS chr1-1 0459 GPI G6 mature GLER COPI uncoating and fission Rer1p Ret2p Cop1p Sec27p Sec21p Bet1p, no gene assigned.
- PAS_chr1-1_0475_peptide [cytoplasm] => PAS_chr1-1_0475_peptide [mitochondrion]. Importing PAS_chr1-1_0475 into m, no gene assigned.
- PAS_chr1-1_0475_subunit [mitochondrion] => PAS_chr1-1_0475_subunit [cytoplasm]. export PAS_chr1-1_0475 subunit from m, no gene assigned.
- PAS_chr1-1_0475_subunit [mitochondrion] => PAS_chr1-1_0475_subunit [cytoplasm]. export PAS_chr1-1_0475 subunit from m, no gene assigned.
- PAS_chr1-1_0484_peptide [cytoplasm] => PAS_chr1-1_0484_peptide [mitochondrion]. Importing PAS_chr1-1_0484 into m, no gene assigned.
- PAS_chr1-1_0484_subunit [mitochondrion] => PAS_chr1-1_0484_subunit [cytoplasm]. export PAS_chr1-1_0484 subunit from m, no gene assigned.
- PAS_chr1-1_0484_subunit [mitochondrion] => PAS_chr1-1_0484_subunit [cytoplasm]. export PAS_chr1-1_0484 subunit from m, no gene assigned.
- 7 H2O [cytoplasm] + 7 ATP [cytoplasm] + PAS_chr1-1_0498_translocate_3 [cytoplasm] => 7 H+ [cytoplasm] + 7 Phosphate [cytoplasm] + 7 ADP [cytoplasm] + PAS_chr1-1_0498 [endoplasmic reticulum]. PAS_chr1-1_0498_Post_translation_PSTA_sec_BIP_NEFS_complex, no gene assigned.
- H2O [cytoplasm] + PAS_chr1-1_0498_translocate_3 [cytoplasm] => PAS_chr1-1_0498 [endoplasmic reticulum] + PAS_chr1-1_0498_sp [endoplasmic reticulum]. PAS_chr1-1_0498_Signal peptidase, no gene assigned.
- PAS_chr1-1_0498_sp [endoplasmic reticulum] => PAS_chr1-1_0498_sp [cytoplasm]. PAS_chr1-1_0498_export sp to cytosol, no gene assigned.
- 8 Ubiquitin_for_Transfer [cytoplasm] + PAS_chr1-1_0498_OG_M1_misf_G5 [endoplasmic reticulum] => 8 Ubiquitin [cytoplasm] + PAS_chr1-1_0498_OG_M1_misf_G6 [cytoplasm]. PAS chr1-1 0498 OG M1 ERADM sec Sbh1p Sss1p Ssh1p Cdc48p Ubx2p Ufd1p Npl4p complex, no gene assigned.
- PAS_chr1-1_0498_OG_M1_misf_G6 [cytoplasm] => D-Mannose [endoplasmic reticulum] + PAS_chr1-1_0498_misfolding [cytoplasm]. PAS chr1-1 0498 OG M1 ERAD sec Dsk2p Rad23p Png1p Uba1p complex, no gene assigned.
- PAS_chr1-1_0498_OG_M1_COP_coated [endoplasmic reticulum] => PAS_chr1-1_0498_OG_M1_COP_coated [cytoplasm]. PAS_chr1-1_0498_OG_M1_COPII_common_ERGLA_Sec12p_Sar1p_Sec23p_Sec24p_Erv29p COPII formation, no gene assigned.
- H2O [cytoplasm] + GTP [cytoplasm] + PAS_chr1-1_0498_OG_M1_COP_coated [cytoplasm] => H+ [cytoplasm] + Phosphate [cytoplasm] + GDP [cytoplasm] + PAS_chr1-1_0498_OG_M1 [Golgi]. PAS_chr1-1_0498_OG_M1_COPII_common_ERGLA_Ypt1p_Uso1p_bug1p_Bet3p_Bet5p_Trs20p_Trs23p_Trs31p_Trs33p COPII fusion, no gene assigned.
- 2 H2O [cytoplasm] + 2 GTP [cytoplasm] + PAS_chr1-1_0498_OG_M1_GOG_G1_mature [Golgi] => 2 H+ [cytoplasm] + 2 Phosphate [cytoplasm] + 2 GDP [cytoplasm] + PAS_chr1-1_0498_OG_M1_GOG_G1_mature_COPI_G1 [cytoplasm]. PAS chr1-1 0498 OG M1 GOG G1 mature GLER COPI formation Arf1p Gea2p Rer1p Erd2p Cop1p Sec26p Sec27p Sec21p Ret2p Sec28p Ret3p, no gene assigned.
- PAS_chr1-1_0498_OG_M1_GOG_G1_mature_COPI_G1 [cytoplasm] => PAS_chr1-1_0498_mature [endoplasmic reticulum]. PAS chr1-1 0498 OG M1 GOG G1 mature GLER COPI uncoating and fission Rer1p Ret2p Cop1p Sec27p Sec21p Bet1p, no gene assigned.
- PAS_chr1-1_0498_mature [endoplasmic reticulum] => PAS_chr1-1_0498_folding [endoplasmic reticulum membrane]. PAS_chr1-1_0498_OG_M1_GOG_G1_mature_GLER3_final demand, no gene assigned.
- PAS_chr1-1_0498_folding [endoplasmic reticulum membrane] => DEDOLPP_no_2_fwd_complex [cytoplasm]. DEDOLPP_no_2_fwd_complex_formation, no gene assigned.
- PAS_chr1-1_0498_folding [endoplasmic reticulum membrane] => LPP_PP_no_1_fwd_complex [cytoplasm]. LPP_PP_no_1_fwd_complex_formation, no gene assigned.
- PAS_chr1-1_0498_folding [endoplasmic reticulum membrane] => DAGPYP_PP_no_1_fwd_complex [cytoplasm]. DAGPYP_PP_no_1_fwd_complex_formation, no gene assigned.
- PAS_chr1-3_0024_peptide [cytoplasm] => PAS_chr1-3_0024_peptide [mitochondrion]. Importing PAS_chr1-3_0024 into m, no gene assigned.
- PAS_chr1-3_0024_subunit [mitochondrion] => PAS_chr1-3_0024_subunit [cytoplasm]. export PAS_chr1-3_0024 subunit from m, no gene assigned.
- PAS_chr1-3_0024_subunit [mitochondrion] => PAS_chr1-3_0024_subunit [cytoplasm]. export PAS_chr1-3_0024 subunit from m, no gene assigned.
- PAS_chr1-3_0052_peptide [cytoplasm] => PAS_chr1-3_0052_peptide [mitochondrion]. Importing PAS_chr1-3_0052 into m, no gene assigned.
- PAS_chr1-3_0052_subunit [mitochondrion] => PAS_chr1-3_0052_subunit [cytoplasm]. export PAS_chr1-3_0052 subunit from m, no gene assigned.
- PAS_chr1-3_0052_subunit [mitochondrion] => PAS_chr1-3_0052_subunit [cytoplasm]. export PAS_chr1-3_0052 subunit from m, no gene assigned.
- 21 H2O [cytoplasm] + 21 ATP [cytoplasm] + PAS_chr1-3_0066_translocate_3 [cytoplasm] => 21 H+ [cytoplasm] + 21 Phosphate [cytoplasm] + 21 ADP [cytoplasm] + PAS_chr1-3_0066 [endoplasmic reticulum]. PAS_chr1-3_0066_Post_translation_PSTA_sec_BIP_NEFS_complex, no gene assigned.
- H2O [cytoplasm] + PAS_chr1-3_0066_translocate_3 [cytoplasm] => PAS_chr1-3_0066 [endoplasmic reticulum] + PAS_chr1-3_0066_sp [endoplasmic reticulum]. PAS_chr1-3_0066_Signal peptidase, no gene assigned.
- PAS_chr1-3_0066_sp [endoplasmic reticulum] => PAS_chr1-3_0066_sp [cytoplasm]. PAS_chr1-3_0066_export sp to cytosol, no gene assigned.
- 8 Ubiquitin_for_Transfer [cytoplasm] + PAS_chr1-3_0066_M9_misf_G5 [endoplasmic reticulum] => 8 Ubiquitin [cytoplasm] + PAS_chr1-3_0066_M9_misf_G6 [cytoplasm]. PAS chr1-3 0066 M9 ERADM sec Sbh1p Sss1p Ssh1p Cdc48p Ubx2p Ufd1p Npl4p complex, no gene assigned.
- PAS_chr1-3_0066_M9_misf_G6 [cytoplasm] => 4 N-Acetyl-D-glucosamine 1-phosphate [cytoplasm] + 14 D-Mannose [endoplasmic reticulum] + PAS_chr1-3_0066_misfolding [cytoplasm]. PAS chr1-3 0066 M9 ERAD sec Dsk2p Rad23p Png1p Uba1p complex, no gene assigned.
- PAS_chr1-3_0066_M8_COP_coated [endoplasmic reticulum] => PAS_chr1-3_0066_M8_COP_coated [cytoplasm]. PAS_chr1-3_0066_M8_COPII_common_ERGLA_Sec12p_Sar1p_Sec23p_Sec24p_Erv29p COPII formation, no gene assigned.
- H2O [cytoplasm] + GTP [cytoplasm] + PAS_chr1-3_0066_M8_COP_coated [cytoplasm] => H+ [cytoplasm] + Phosphate [cytoplasm] + GDP [cytoplasm] + PAS_chr1-3_0066_M8 [Golgi]. PAS_chr1-3_0066_M8_COPII_common_ERGLA_Ypt1p_Uso1p_bug1p_Bet3p_Bet5p_Trs20p_Trs23p_Trs31p_Trs33p COPII fusion, no gene assigned.
- 2 H2O [cytoplasm] + 2 GTP [cytoplasm] + PAS_chr1-3_0066_M8_GNG_G4_mature [Golgi] => 2 H+ [cytoplasm] + 2 Phosphate [cytoplasm] + 2 GDP [cytoplasm] + PAS_chr1-3_0066_M8_GNG_G4_mature_COPI_G1 [cytoplasm]. PAS chr1-3 0066 M8 GNG G4 mature GLER COPI formation Arf1p Gea2p Rer1p Erd2p Cop1p Sec26p Sec27p Sec21p Ret2p Sec28p Ret3p, no gene assigned.
- PAS_chr1-3_0066_M8_GNG_G4_mature_COPI_G1 [cytoplasm] => PAS_chr1-3_0066_mature [endoplasmic reticulum]. PAS chr1-3 0066 M8 GNG G4 mature GLER COPI uncoating and fission Rer1p Ret2p Cop1p Sec27p Sec21p Bet1p, no gene assigned.
- PAS_chr1-3_0066_mature [endoplasmic reticulum] => PAS_chr1-3_0066_folding [endoplasmic reticulum membrane]. PAS_chr1-3_0066_M8_GNG_G4_mature_GLER3_final demand, no gene assigned.
- PAS_chr1-3_0070_peptide [cytoplasm] => PAS_chr1-3_0070_peptide [mitochondrion]. Importing PAS_chr1-3_0070 into m, no gene assigned.
- PAS_chr1-3_0070_subunit [mitochondrion] => PAS_chr1-3_0070_subunit [cytoplasm]. export PAS_chr1-3_0070 subunit from m, no gene assigned.
- PAS_chr1-3_0070_subunit [mitochondrion] => PAS_chr1-3_0070_subunit [cytoplasm]. export PAS_chr1-3_0070 subunit from m, no gene assigned.
- 17 H2O [cytoplasm] + 17 ATP [cytoplasm] + PAS_chr1-3_0081_translocate_3 [cytoplasm] => 17 H+ [cytoplasm] + 17 Phosphate [cytoplasm] + 17 ADP [cytoplasm] + PAS_chr1-3_0081 [endoplasmic reticulum]. PAS_chr1-3_0081_Post_translation_PSTA_sec_BIP_NEFS_complex, no gene assigned.
- H2O [cytoplasm] + PAS_chr1-3_0081_translocate_3 [cytoplasm] => PAS_chr1-3_0081 [endoplasmic reticulum] + PAS_chr1-3_0081_sp [endoplasmic reticulum]. PAS_chr1-3_0081_Signal peptidase, no gene assigned.
- PAS_chr1-3_0081_sp [endoplasmic reticulum] => PAS_chr1-3_0081_sp [cytoplasm]. PAS_chr1-3_0081_export sp to cytosol, no gene assigned.
- 8 Ubiquitin_for_Transfer [cytoplasm] + PAS_chr1-3_0081_misf_G5 [endoplasmic reticulum] => 8 Ubiquitin [cytoplasm] + PAS_chr1-3_0081_misf_G6 [cytoplasm]. PAS_chr1-3_0081_ERADM_sec_Sbh1p_Sss1p_Ssh1p_Cdc48p_Ubx2p_Ufd1p_Npl4p_complex, no gene assigned.
- PAS_chr1-3_0081_COP_coated [endoplasmic reticulum] => PAS_chr1-3_0081_COP_coated [cytoplasm]. PAS_chr1-3_0081_COPII_common_ERGLA_Sec12p_Sar1p_Sec23p_Sec24p_Erv29p COPII formation, no gene assigned.
- H2O [cytoplasm] + GTP [cytoplasm] + PAS_chr1-3_0081_COP_coated [cytoplasm] => H+ [cytoplasm] + Phosphate [cytoplasm] + GDP [cytoplasm] + PAS_chr1-3_0081 [Golgi]. PAS_chr1-3_0081_COPII_common_ERGLA_Ypt1p_Uso1p_bug1p_Bet3p_Bet5p_Trs20p_Trs23p_Trs31p_Trs33p COPII fusion, no gene assigned.
- 2 H2O [cytoplasm] + 2 GTP [cytoplasm] + PAS_chr1-3_0081_mature [Golgi] => 2 H+ [cytoplasm] + 2 Phosphate [cytoplasm] + 2 GDP [cytoplasm] + PAS_chr1-3_0081_mature_COPI_G1 [cytoplasm]. PAS chr1-3 0081 mature GLER COPI formation Arf1p Gea2p Rer1p Erd2p Cop1p Sec26p Sec27p Sec21p Ret2p Sec28p Ret3p, no gene assigned.
- PAS_chr1-3_0081_mature_COPI_G1 [cytoplasm] => PAS_chr1-3_0081_mature [endoplasmic reticulum]. PAS chr1-3 0081 mature GLER COPI uncoating and fission Rer1p Ret2p Cop1p Sec27p Sec21p Bet1p, no gene assigned.
- PAS_chr1-3_0081_mature [endoplasmic reticulum] => PAS_chr1-3_0081_folding [endoplasmic reticulum membrane]. PAS_chr1-3_0081_mature_GLER3_final demand, no gene assigned.
- PAS_chr1-3_0081_folding [endoplasmic reticulum membrane] => GAT2_PP_no_1_fwd_complex [cytoplasm]. GAT2_PP_no_1_fwd_complex_formation, no gene assigned.
- PAS_chr1-3_0081_folding [endoplasmic reticulum membrane] => GAT1_PP_no_1_fwd_complex [cytoplasm]. GAT1_PP_no_1_fwd_complex_formation, no gene assigned.
- PAS_chr1-3_0083_peptide [cytoplasm] => PAS_chr1-3_0083_peptide [nucleus]. Importing PAS_chr1-3_0083 into n, no gene assigned.
- PAS_chr1-3_0083_subunit [nucleus] => PAS_chr1-3_0083_subunit [cytoplasm]. export PAS_chr1-3_0083 subunit from n, no gene assigned.
- PAS_chr1-3_0083_subunit [nucleus] => PAS_chr1-3_0083_subunit [cytoplasm]. export PAS_chr1-3_0083 subunit from n, no gene assigned.
- PAS_chr1-3_0094_peptide [cytoplasm] => PAS_chr1-3_0094_peptide [mitochondrion]. Importing PAS_chr1-3_0094 into m, no gene assigned.
- PAS_chr1-3_0094_subunit [mitochondrion] => PAS_chr1-3_0094_subunit [cytoplasm]. export PAS_chr1-3_0094 subunit from m, no gene assigned.
- PAS_chr1-3_0094_subunit [mitochondrion] => PAS_chr1-3_0094_subunit [cytoplasm]. export PAS_chr1-3_0094 subunit from m, no gene assigned.
- PAS_chr1-3_0104_peptide [cytoplasm] => PAS_chr1-3_0104_peptide [mitochondrion]. Importing PAS_chr1-3_0104 into m, no gene assigned.
- PAS_chr1-3_0104_subunit [mitochondrion] => PAS_chr1-3_0104_subunit [cytoplasm]. export PAS_chr1-3_0104 subunit from m, no gene assigned.
- PAS_chr1-3_0104_subunit [mitochondrion] => PAS_chr1-3_0104_subunit [cytoplasm]. export PAS_chr1-3_0104 subunit from m, no gene assigned.
- 2 H2O [cytoplasm] + 2 ATP [cytoplasm] + PAS_chr1-3_0117_translocate_3 [cytoplasm] => 2 H+ [cytoplasm] + 2 Phosphate [cytoplasm] + 2 ADP [cytoplasm] + PAS_chr1-3_0117 [endoplasmic reticulum]. PAS_chr1-3_0117_Post_translation_PSTA_sec_BIP_NEFS_complex, no gene assigned.